One subsystem of AGORA2 Bacteroides fragilis 638R, a genome-scale metabolic model of Bacteroides fragilis 638R, version 2.01: 115 reactions and 16 genes.

1. 2-methylpropionyl-ACPmalonyl-[acyl-carrier-protein] C-acyltransferase (decarboxylating), EC 2.3.1.41
   2-methylpropionyl-ACP,isobutyryl-ACP + proton + Malonyl-[acyl-carrier protein] -> 4-methyl-3-oxo-pentanoyl-ACP + acyl carrier protein + Carbon dioxide  (cytosol)
   Genes: (862962.26.peg.4108 or 862962.26.peg.1468 or 862962.26.peg.3169) and 862962.26.peg.168

2. 4-methyl-3-oxo-pentanoyl-ACPNADP+ oxidoreductase, EC 1.1.1.100
   4-methyl-3-oxo-pentanoyl-ACP + proton + Nicotinamide adenine dinucleotide phosphate - reduced <-> 4-methyl-3-hydroxy-pentanoyl-ACP + Nicotinamide adenine dinucleotide phosphate  (cytosol)
   Genes: 862962.26.peg.4139 or 862962.26.peg.3470 or 862962.26.peg.1467 or 862962.26.peg.1570 or 862962.26.peg.2240

3. 4-methyl-3-hydroxy-pentanoyl-ACP hydro-lyase, EC 4.2.1.59
   4-methyl-3-hydroxy-pentanoyl-ACP -> 4-methyl-trans-pent-2-enoyl-ACP + Water  (cytosol)
   Genes: 862962.26.peg.906

4. 4-methyl-trans-pent-2-enoyl-ACPNAD+ oxidoreductase (A-specific), EC 1.3.1.9
   4-methyl-trans-pent-2-enoyl-ACP + proton + Nicotinamide adenine dinucleotide - reduced -> 4-methyl-pentanoyl-ACP + Nicotinamide adenine dinucleotide  (cytosol)
   Genes: 862962.26.peg.973

5. 4-methyl-pentanoyl-ACPmalonyl-[acyl-carrier-protein] C-acyltransferase (decarboxylating), EC 2.3.1.41
   4-methyl-pentanoyl-ACP + proton + Malonyl-[acyl-carrier protein] -> 6-methyl-3-oxo-heptanoyl-ACP + acyl carrier protein + Carbon dioxide  (cytosol)
   Genes: (862962.26.peg.4108 or 862962.26.peg.1468 or 862962.26.peg.3169) and 862962.26.peg.168

6. 6-methyl-3-oxo-heptanoyl-ACPNADP+ oxidoreductase, EC 1.1.1.100
   6-methyl-3-oxo-heptanoyl-ACP + proton + Nicotinamide adenine dinucleotide phosphate - reduced <-> 6-methyl-3-hydroxy-heptanoyl-ACP + Nicotinamide adenine dinucleotide phosphate  (cytosol)
   Genes: 862962.26.peg.4139 or 862962.26.peg.3470 or 862962.26.peg.1467 or 862962.26.peg.1570 or 862962.26.peg.2240

7. 6-methyl-3-hydroxy-heptanoyl-ACP hydro-lyase, EC 4.2.1.59
   6-methyl-3-hydroxy-heptanoyl-ACP -> 6-methyl-trans-hept-2-enoyl-ACP + Water  (cytosol)
   Genes: 862962.26.peg.906

8. 6-methyl-trans-hept-2-enoyl-ACPNAD+ oxidoreductase (A-specific), EC 1.3.1.9
   6-methyl-trans-hept-2-enoyl-ACP + proton + Nicotinamide adenine dinucleotide - reduced -> 6-methyl-heptanoyl-ACP + Nicotinamide adenine dinucleotide  (cytosol)
   Genes: 862962.26.peg.973

9. 6-methyl-heptanoyl-ACPmalonyl-[acyl-carrier-protein] C-acyltransferase (decarboxylating), EC 2.3.1.41
   6-methyl-heptanoyl-ACP + proton + Malonyl-[acyl-carrier protein] -> 8-methyl-3-oxo-nonanoyl-ACP + acyl carrier protein + Carbon dioxide  (cytosol)
   Genes: (862962.26.peg.4108 or 862962.26.peg.1468 or 862962.26.peg.3169) and 862962.26.peg.168

10. 8-methyl-3-oxo-nonanoyl-ACPNADP+ oxidoreductase, EC 1.1.1.100
   8-methyl-3-oxo-nonanoyl-ACP + proton + Nicotinamide adenine dinucleotide phosphate - reduced <-> 8-methyl-3-hydroxy-nonanoyl-ACP + Nicotinamide adenine dinucleotide phosphate  (cytosol)
   Genes: 862962.26.peg.4139 or 862962.26.peg.3470 or 862962.26.peg.1467 or 862962.26.peg.1570 or 862962.26.peg.2240

11. 8-methyl-3-hydroxy-nonanoyl-ACP hydro-lyase, EC 4.2.1.59
   8-methyl-3-hydroxy-nonanoyl-ACP -> 8-methyl-trans-non-2-enoyl-ACP + Water  (cytosol)
   Genes: 862962.26.peg.906

12. 8-methyl-trans-non-2-enoyl-ACPNAD+ oxidoreductase (A-specific), EC 1.3.1.9
   8-methyl-trans-non-2-enoyl-ACP + proton + Nicotinamide adenine dinucleotide - reduced -> 8-methyl-nonanoyl-ACP + Nicotinamide adenine dinucleotide  (cytosol)
   Genes: 862962.26.peg.973

13. 8-methyl-nonanoyl-ACPmalonyl-[acyl-carrier-protein] C-acyltransferase (decarboxylating), EC 2.3.1.41
   8-methyl-nonanoyl-ACP + proton + Malonyl-[acyl-carrier protein] -> 10-methyl-3-oxo-undecanoyl-ACP + acyl carrier protein + Carbon dioxide  (cytosol)
   Genes: (862962.26.peg.4108 or 862962.26.peg.1468 or 862962.26.peg.3169) and 862962.26.peg.168

14. 10-methyl-3-oxo-undecanoyl-ACPNADP+ oxidoreductase, EC 1.1.1.100
   10-methyl-3-oxo-undecanoyl-ACP + proton + Nicotinamide adenine dinucleotide phosphate - reduced <-> 10-methyl-3-hydroxy-undecanoyl-ACP + Nicotinamide adenine dinucleotide phosphate  (cytosol)
   Genes: 862962.26.peg.4139 or 862962.26.peg.3470 or 862962.26.peg.1467 or 862962.26.peg.1570 or 862962.26.peg.2240

15. 10-methyl-3-hydroxy-undecanoyl-ACP hydro-lyase, EC 4.2.1.59
   10-methyl-3-hydroxy-undecanoyl-ACP -> 10-methyl-trans-undec-2-enoyl-ACP + Water  (cytosol)
   Genes: 862962.26.peg.906

16. 10-methyl-trans-undec-2-enoyl-ACPNAD+ oxidoreductase (A-specific), EC 1.3.1.9
   10-methyl-trans-undec-2-enoyl-ACP + proton + Nicotinamide adenine dinucleotide - reduced -> 10-methyl-undecanoyl-ACP + Nicotinamide adenine dinucleotide  (cytosol)
   Genes: 862962.26.peg.973

17. 10-methyl-undecanoyl-ACPmalonyl-[acyl-carrier-protein] C-acyltransferase (decarboxylating), EC 2.3.1.41
   10-methyl-undecanoyl-ACP + proton + Malonyl-[acyl-carrier protein] -> 12-methyl-3-oxo-tridecanoyl-ACP + acyl carrier protein + Carbon dioxide  (cytosol)
   Genes: (862962.26.peg.4108 or 862962.26.peg.1468 or 862962.26.peg.3169) and 862962.26.peg.168

18. 12-methyl-3-oxo-tridecanoyl-ACPNADP+ oxidoreductase, EC 1.1.1.100
   12-methyl-3-oxo-tridecanoyl-ACP + proton + Nicotinamide adenine dinucleotide phosphate - reduced <-> 12-methyl-3-hydroxy-tridecanoyl-ACP + Nicotinamide adenine dinucleotide phosphate  (cytosol)
   Genes: 862962.26.peg.4139 or 862962.26.peg.3470 or 862962.26.peg.1467 or 862962.26.peg.1570 or 862962.26.peg.2240

19. 12-methyl-3-hydroxy-tridecanoyl-ACP hydro-lyase, EC 4.2.1.59
   12-methyl-3-hydroxy-tridecanoyl-ACP -> 12-methyl-trans-tridec-2-enoyl-ACP + Water  (cytosol)
   Genes: 862962.26.peg.906

20. 12-methyl-trans-tridec-2-enoyl-ACPNAD+ oxidoreductase (A-specific), EC 1.3.1.9
   12-methyl-trans-tridec-2-enoyl-ACP + proton + Nicotinamide adenine dinucleotide - reduced -> 12-methyl-tridecanoyl-ACP + Nicotinamide adenine dinucleotide  (cytosol)
   Genes: 862962.26.peg.973

21. 12-methyl-tridecanoyl-ACPmalonyl-[acyl-carrier-protein] C-acyltransferase (decarboxylating), EC 2.3.1.41
   12-methyl-tridecanoyl-ACP + proton + Malonyl-[acyl-carrier protein] -> 14-methyl-3-oxo-pentadecanoyl-ACP + acyl carrier protein + Carbon dioxide  (cytosol)
   Genes: (862962.26.peg.4108 or 862962.26.peg.1468 or 862962.26.peg.3169) and 862962.26.peg.168

22. 14-methyl-3-oxo-pentadecanoyl-ACPNADP+ oxidoreductase, EC 1.1.1.100
   14-methyl-3-oxo-pentadecanoyl-ACP + proton + Nicotinamide adenine dinucleotide phosphate - reduced <-> 14-methyl-3-hydroxy-pentadecanoyl-ACP + Nicotinamide adenine dinucleotide phosphate  (cytosol)
   Genes: 862962.26.peg.4139 or 862962.26.peg.3470 or 862962.26.peg.1467 or 862962.26.peg.1570 or 862962.26.peg.2240

23. 14-methyl-3-hydroxy-pentadecanoyl-ACP hydro-lyase, EC 4.2.1.59
   14-methyl-3-hydroxy-pentadecanoyl-ACP -> 14-methyl-trans-pentadec-2-enoyl-ACP + Water  (cytosol)
   Genes: 862962.26.peg.906

24. 14-methyl-trans-pentadec-2-enoyl-ACPNAD+ oxidoreductase (A-specific), EC 1.3.1.9
   14-methyl-trans-pentadec-2-enoyl-ACP + proton + Nicotinamide adenine dinucleotide - reduced -> 14-methyl-pentadecanoyl-ACP + Nicotinamide adenine dinucleotide  (cytosol)
   Genes: 862962.26.peg.973

25. 3-methylbutanoyl-ACPmalonyl-[acyl-carrier-protein] C-acyltransferase (decarboxylating), EC 2.3.1.41
   3-methylbutanoyl-ACP,isovaleryl-ACP + proton + Malonyl-[acyl-carrier protein] -> 5-methyl-3-oxo-hexanoyl-ACP + acyl carrier protein + Carbon dioxide  (cytosol)
   Genes: (862962.26.peg.4108 or 862962.26.peg.1468 or 862962.26.peg.3169) and 862962.26.peg.168

26. 5-methyl-3-oxo-hexanoyl-ACPNADP+ oxidoreductase, EC 1.1.1.100
   5-methyl-3-oxo-hexanoyl-ACP + proton + Nicotinamide adenine dinucleotide phosphate - reduced <-> 5-methyl-3-hydroxy-hexanoyl-ACP + Nicotinamide adenine dinucleotide phosphate  (cytosol)
   Genes: 862962.26.peg.4139 or 862962.26.peg.3470 or 862962.26.peg.1467 or 862962.26.peg.1570 or 862962.26.peg.2240

27. 5-methyl-3-hydroxy-hexanoyl-ACP hydro-lyase, EC 4.2.1.59
   5-methyl-3-hydroxy-hexanoyl-ACP -> 5-methyl-trans-hex-2-enoyl-ACP + Water  (cytosol)
   Genes: 862962.26.peg.906

28. 5-methyl-trans-hex-2-enoyl-ACPNAD+ oxidoreductase (A-specific), EC 1.3.1.9
   5-methyl-trans-hex-2-enoyl-ACP + proton + Nicotinamide adenine dinucleotide - reduced -> 5-methyl-hexanoyl-ACP + Nicotinamide adenine dinucleotide  (cytosol)
   Genes: 862962.26.peg.973

29. 5-methyl-hexanoyl-ACPmalonyl-[acyl-carrier-protein] C-acyltransferase (decarboxylating), EC 2.3.1.41
   5-methyl-hexanoyl-ACP + proton + Malonyl-[acyl-carrier protein] -> 7-methyl-3-oxo-octanoyl-ACP + acyl carrier protein + Carbon dioxide  (cytosol)
   Genes: (862962.26.peg.4108 or 862962.26.peg.1468 or 862962.26.peg.3169) and 862962.26.peg.168

30. 7-methyl-3-oxo-octanoyl-ACPNADP+ oxidoreductase, EC 1.1.1.100
   7-methyl-3-oxo-octanoyl-ACP + proton + Nicotinamide adenine dinucleotide phosphate - reduced <-> 7-methyl-3-hydroxy-octanoyl-ACP + Nicotinamide adenine dinucleotide phosphate  (cytosol)
   Genes: 862962.26.peg.4139 or 862962.26.peg.3470 or 862962.26.peg.1467 or 862962.26.peg.1570 or 862962.26.peg.2240

31. 7-methyl-3-hydroxy-octanoyl-ACP hydro-lyase, EC 4.2.1.59
   7-methyl-3-hydroxy-octanoyl-ACP -> 7-methyl-trans-oct-2-enoyl-ACP + Water  (cytosol)
   Genes: 862962.26.peg.906

32. 7-methyl-trans-oct-2-enoyl-ACPNAD+ oxidoreductase (A-specific), EC 1.3.1.9
   7-methyl-trans-oct-2-enoyl-ACP + proton + Nicotinamide adenine dinucleotide - reduced -> 7-methyl-octanoyl-ACP + Nicotinamide adenine dinucleotide  (cytosol)
   Genes: 862962.26.peg.973

33. 7-methyl-octanoyl-ACPmalonyl-[acyl-carrier-protein] C-acyltransferase (decarboxylating), EC 2.3.1.41
   7-methyl-octanoyl-ACP + proton + Malonyl-[acyl-carrier protein] -> 9-methyl-3-oxo-decanoyl-ACP + acyl carrier protein + Carbon dioxide  (cytosol)
   Genes: (862962.26.peg.4108 or 862962.26.peg.1468 or 862962.26.peg.3169) and 862962.26.peg.168

34. 9-methyl-3-oxo-decanoyl-ACPNADP+ oxidoreductase, EC 1.1.1.100
   9-methyl-3-oxo-decanoyl-ACP + proton + Nicotinamide adenine dinucleotide phosphate - reduced <-> 9-methyl-3-hydroxy-decanoyl-ACP + Nicotinamide adenine dinucleotide phosphate  (cytosol)
   Genes: 862962.26.peg.4139 or 862962.26.peg.3470 or 862962.26.peg.1467 or 862962.26.peg.1570 or 862962.26.peg.2240

35. 9-methyl-3-hydroxy-decanoyl-ACP hydro-lyase, EC 4.2.1.59
   9-methyl-3-hydroxy-decanoyl-ACP -> 9-methyl-trans-dec-2-enoyl-ACP + Water  (cytosol)
   Genes: 862962.26.peg.906

36. 9-methyl-trans-dec-2-enoyl-ACPNAD+ oxidoreductase (A-specific), EC 1.3.1.9
   9-methyl-trans-dec-2-enoyl-ACP + proton + Nicotinamide adenine dinucleotide - reduced -> 9-methyl-decanoyl-ACP + Nicotinamide adenine dinucleotide  (cytosol)
   Genes: 862962.26.peg.973

37. 9-methyl-decanoyl-ACPmalonyl-[acyl-carrier-protein] C-acyltransferase (decarboxylating), EC 2.3.1.41
   9-methyl-decanoyl-ACP + proton + Malonyl-[acyl-carrier protein] -> 11-methyl-3-oxo-dodecanoyl-ACP + acyl carrier protein + Carbon dioxide  (cytosol)
   Genes: (862962.26.peg.4108 or 862962.26.peg.1468 or 862962.26.peg.3169) and 862962.26.peg.168

38. 11-methyl-3-oxo-dodecanoyl-ACPNADP+ oxidoreductase, EC 1.1.1.100
   11-methyl-3-oxo-dodecanoyl-ACP + proton + Nicotinamide adenine dinucleotide phosphate - reduced <-> 11-methyl-3-hydroxy-dodecanoyl-ACP + Nicotinamide adenine dinucleotide phosphate  (cytosol)
   Genes: 862962.26.peg.4139 or 862962.26.peg.3470 or 862962.26.peg.1467 or 862962.26.peg.1570 or 862962.26.peg.2240

39. 11-methyl-3-hydroxy-dodecanoyl-ACP hydro-lyase, EC 4.2.1.59
   11-methyl-3-hydroxy-dodecanoyl-ACP -> 11-methyl-trans-dodec-2-enoyl-ACP + Water  (cytosol)
   Genes: 862962.26.peg.906

40. 11-methyl-trans-dodec-2-enoyl-ACPNAD+ oxidoreductase (A-specific), EC 1.3.1.9
   11-methyl-trans-dodec-2-enoyl-ACP + proton + Nicotinamide adenine dinucleotide - reduced -> 11-methyl-dodecanoyl-ACP + Nicotinamide adenine dinucleotide  (cytosol)
   Genes: 862962.26.peg.973

41. 11-methyl-dodecanoyl-ACPmalonyl-[acyl-carrier-protein] C-acyltransferase (decarboxylating), EC 2.3.1.41
   11-methyl-dodecanoyl-ACP + proton + Malonyl-[acyl-carrier protein] -> 13-methyl-3-oxo-tetra-decanoyl-ACP + acyl carrier protein + Carbon dioxide  (cytosol)
   Genes: (862962.26.peg.4108 or 862962.26.peg.1468 or 862962.26.peg.3169) and 862962.26.peg.168

42. 13-methyl-3-oxo-tetra-decanoyl-ACPNADP+ oxidoreductase, EC 1.1.1.100
   13-methyl-3-oxo-tetra-decanoyl-ACP + proton + Nicotinamide adenine dinucleotide phosphate - reduced <-> 13-methyl-3-hydroxy-tetra-decanoyl-ACP + Nicotinamide adenine dinucleotide phosphate  (cytosol)
   Genes: 862962.26.peg.4139 or 862962.26.peg.3470 or 862962.26.peg.1467 or 862962.26.peg.1570 or 862962.26.peg.2240

43. 13-methyl-3-hydroxy-tetra-decanoyl-ACP hydro-lyase, EC 4.2.1.59
   13-methyl-3-hydroxy-tetra-decanoyl-ACP -> 13-methyl-trans-tetra-dec-2-enoyl-ACP + Water  (cytosol)
   Genes: 862962.26.peg.906

44. 13-methyl-trans-tetra-dec-2-enoyl-ACPNAD+ oxidoreductase (A-specific), EC 1.3.1.9
   13-methyl-trans-tetra-dec-2-enoyl-ACP + proton + Nicotinamide adenine dinucleotide - reduced -> 13-methyl-tetra-decanoyl-ACP + Nicotinamide adenine dinucleotide  (cytosol)
   Genes: 862962.26.peg.973

45. 13-methyl-tetra-decanoyl-ACPmalonyl-[acyl-carrier-protein] C-acyltransferase (decarboxylating), EC 2.3.1.41
   13-methyl-tetra-decanoyl-ACP + proton + Malonyl-[acyl-carrier protein] -> 15-methyl-3-oxo-hexa-decanoyl-ACP + acyl carrier protein + Carbon dioxide  (cytosol)
   Genes: (862962.26.peg.4108 or 862962.26.peg.1468 or 862962.26.peg.3169) and 862962.26.peg.168

46. 15-methyl-3-oxo-hexa-decanoyl-ACPNADP+ oxidoreductase, EC 1.1.1.100
   15-methyl-3-oxo-hexa-decanoyl-ACP + proton + Nicotinamide adenine dinucleotide phosphate - reduced <-> 15-methyl-3-hydroxy-hexa-decanoyl-ACP + Nicotinamide adenine dinucleotide phosphate  (cytosol)
   Genes: 862962.26.peg.4139 or 862962.26.peg.3470 or 862962.26.peg.1467 or 862962.26.peg.1570 or 862962.26.peg.2240

47. 15-methyl-3-hydroxy-hexa-decanoyl-ACP hydro-lyase, EC 4.2.1.59
   15-methyl-3-hydroxy-hexa-decanoyl-ACP -> 15-methyl-trans-hexa-dec-2-enoyl-ACP + Water  (cytosol)
   Genes: 862962.26.peg.906

48. 15-methyl-trans-hexa-dec-2-enoyl-ACPNAD+ oxidoreductase (A-specific), EC 1.3.1.9
   15-methyl-trans-hexa-dec-2-enoyl-ACP + proton + Nicotinamide adenine dinucleotide - reduced -> 15-methyl-hexa-decanoyl-ACP + Nicotinamide adenine dinucleotide  (cytosol)
   Genes: 862962.26.peg.973

49. 4-methyl-3-oxo-hexanoyl-ACPmalonyl-[acyl-carrier-protein] C-acyltransferase (decarboxylating), EC 2.3.1.41
   2-methylbutanoyl-ACP,2-methylbutyryl-ACP + proton + Malonyl-[acyl-carrier protein] -> 4-methyl-3-oxo-hexanoyl-ACP + acyl carrier protein + Carbon dioxide  (cytosol)
   Genes: (862962.26.peg.4108 or 862962.26.peg.1468 or 862962.26.peg.3169) and 862962.26.peg.168

50. 4-methyl-3-oxo-hexanoyl-ACPNADP+ oxidoreductase, EC 1.1.1.100
   4-methyl-3-oxo-hexanoyl-ACP + proton + Nicotinamide adenine dinucleotide phosphate - reduced <-> 4-methyl-3-hydroxy-hexanoyl-ACP + Nicotinamide adenine dinucleotide phosphate  (cytosol)
   Genes: 862962.26.peg.4139 or 862962.26.peg.3470 or 862962.26.peg.1467 or 862962.26.peg.1570 or 862962.26.peg.2240

51. 4-methyl-3-hydroxy-hexanoyl-ACP hydro-lyase, EC 4.2.1.59
   4-methyl-3-hydroxy-hexanoyl-ACP -> 4-methyl-trans-hex-2-enoyl-ACP + Water  (cytosol)
   Genes: 862962.26.peg.906

52. 4-methyl-trans-hex-2-enoyl-ACPNAD+ oxidoreductase (A-specific), EC 1.3.1.9
   4-methyl-trans-hex-2-enoyl-ACP + proton + Nicotinamide adenine dinucleotide - reduced -> 4-methyl-hexanoyl-ACP + Nicotinamide adenine dinucleotide  (cytosol)
   Genes: 862962.26.peg.973

53. 4-methyl-hexanoyl-ACPmalonyl-[acyl-carrier-protein] C-acyltransferase (decarboxylating), EC 2.3.1.41
   4-methyl-hexanoyl-ACP + proton + Malonyl-[acyl-carrier protein] -> 6-methyl-3-oxo-octanoyl-ACP + acyl carrier protein + Carbon dioxide  (cytosol)
   Genes: (862962.26.peg.4108 or 862962.26.peg.1468 or 862962.26.peg.3169) and 862962.26.peg.168

54. 6-methyl-3-oxo-octanoyl-ACPNADP+ oxidoreductase, EC 1.1.1.100
   6-methyl-3-oxo-octanoyl-ACP + proton + Nicotinamide adenine dinucleotide phosphate - reduced <-> 6-methyl-3-hydroxy-octanoyl-ACP + Nicotinamide adenine dinucleotide phosphate  (cytosol)
   Genes: 862962.26.peg.4139 or 862962.26.peg.3470 or 862962.26.peg.1467 or 862962.26.peg.1570 or 862962.26.peg.2240

55. 6-methyl-3-hydroxy-octanoyl-ACP hydro-lyase, EC 4.2.1.59
   6-methyl-3-hydroxy-octanoyl-ACP -> 6-methyl-trans-oct-2-enoyl-ACP + Water  (cytosol)
   Genes: 862962.26.peg.906

56. 6-methyl-trans-oct-2-enoyl-ACPNAD+ oxidoreductase (A-specific), EC 1.3.1.9
   6-methyl-trans-oct-2-enoyl-ACP + proton + Nicotinamide adenine dinucleotide - reduced -> 6-methyl-octanoyl-ACP + Nicotinamide adenine dinucleotide  (cytosol)
   Genes: 862962.26.peg.973

57. 6-methyl-octanoyl-ACPmalonyl-[acyl-carrier-protein] C-acyltransferase (decarboxylating), EC 2.3.1.41
   6-methyl-octanoyl-ACP + proton + Malonyl-[acyl-carrier protein] -> 8-methyl-3-oxo-decanoyl-ACP + acyl carrier protein + Carbon dioxide  (cytosol)
   Genes: (862962.26.peg.4108 or 862962.26.peg.1468 or 862962.26.peg.3169) and 862962.26.peg.168

58. 8-methyl-3-oxo-decanoyl-ACPNADP+ oxidoreductase, EC 1.1.1.100
   8-methyl-3-oxo-decanoyl-ACP + proton + Nicotinamide adenine dinucleotide phosphate - reduced <-> 8-methyl-3-hydroxy-decanoyl-ACP + Nicotinamide adenine dinucleotide phosphate  (cytosol)
   Genes: 862962.26.peg.4139 or 862962.26.peg.3470 or 862962.26.peg.1467 or 862962.26.peg.1570 or 862962.26.peg.2240

59. 8-methyl-3-hydroxy-decanoyl-ACP hydro-lyase, EC 4.2.1.59
   8-methyl-3-hydroxy-decanoyl-ACP -> 8-methyl-trans-dec-2-enoyl-ACP + Water  (cytosol)
   Genes: 862962.26.peg.906

60. 8-methyl-trans-dec-2-enoyl-ACPNAD+ oxidoreductase (A-specific), EC 1.3.1.9
   8-methyl-trans-dec-2-enoyl-ACP + proton + Nicotinamide adenine dinucleotide - reduced -> 8-methyl-decanoyl-ACP + Nicotinamide adenine dinucleotide  (cytosol)
   Genes: 862962.26.peg.973

61. 8-methyl-decanoyl-ACPmalonyl-[acyl-carrier-protein] C-acyltransferase (decarboxylating), EC 2.3.1.41
   8-methyl-decanoyl-ACP + proton + Malonyl-[acyl-carrier protein] -> 10-methyl-3-oxo-dodecanoyl-ACP + acyl carrier protein + Carbon dioxide  (cytosol)
   Genes: (862962.26.peg.4108 or 862962.26.peg.1468 or 862962.26.peg.3169) and 862962.26.peg.168

62. 10-methyl-3-oxo-dodecanoyl-ACPNADP+ oxidoreductase, EC 1.1.1.100
   10-methyl-3-oxo-dodecanoyl-ACP + proton + Nicotinamide adenine dinucleotide phosphate - reduced <-> 10-methyl-3-hydroxy-dodecanoyl-ACP + Nicotinamide adenine dinucleotide phosphate  (cytosol)
   Genes: 862962.26.peg.4139 or 862962.26.peg.3470 or 862962.26.peg.1467 or 862962.26.peg.1570 or 862962.26.peg.2240

63. 10-methyl-3-hydroxy-dodecanoyl-ACP hydro-lyase, EC 4.2.1.59
   10-methyl-3-hydroxy-dodecanoyl-ACP -> 10-methyl-trans-dodec-2-enoyl-ACP + Water  (cytosol)
   Genes: 862962.26.peg.906

64. 10-methyl-trans-dodec-2-enoyl-ACPNAD+ oxidoreductase (A-specific), EC 1.3.1.9
   10-methyl-trans-dodec-2-enoyl-ACP + proton + Nicotinamide adenine dinucleotide - reduced -> 10-methyl-dodecanoyl-ACP + Nicotinamide adenine dinucleotide  (cytosol)
   Genes: 862962.26.peg.973

65. 10-methyl-dodecanoyl-ACPmalonyl-[acyl-carrier-protein] C-acyltransferase (decarboxylating), EC 2.3.1.41
   10-methyl-dodecanoyl-ACP + proton + Malonyl-[acyl-carrier protein] -> 12-methyl-3-oxo-tetra-decanoyl-ACP + acyl carrier protein + Carbon dioxide  (cytosol)
   Genes: (862962.26.peg.4108 or 862962.26.peg.1468 or 862962.26.peg.3169) and 862962.26.peg.168

66. 12-methyl-3-oxo-tetra-decanoyl-ACPNADP+ oxidoreductase, EC 1.1.1.100
   12-methyl-3-oxo-tetra-decanoyl-ACP + proton + Nicotinamide adenine dinucleotide phosphate - reduced <-> 12-methyl-3-hydroxy-tetra-decanoyl-ACP + Nicotinamide adenine dinucleotide phosphate  (cytosol)
   Genes: 862962.26.peg.4139 or 862962.26.peg.3470 or 862962.26.peg.1467 or 862962.26.peg.1570 or 862962.26.peg.2240

67. 12-methyl-3-hydroxy-tetra-decanoyl-ACP hydro-lyase, EC 4.2.1.59
   12-methyl-3-hydroxy-tetra-decanoyl-ACP -> 12-methyl-trans-tetra-dec-2-enoyl-ACP + Water  (cytosol)
   Genes: 862962.26.peg.906

68. 12-methyl-trans-tetra-dec-2-enoyl-ACPNAD+ oxidoreductase (A-specific), EC 1.3.1.9
   12-methyl-trans-tetra-dec-2-enoyl-ACP + proton + Nicotinamide adenine dinucleotide - reduced -> 12-methyl-tetra-decanoyl-ACP + Nicotinamide adenine dinucleotide  (cytosol)
   Genes: 862962.26.peg.973

69. 12-methyl-tetra-decanoyl-ACPmalonyl-[acyl-carrier-protein] C-acyltransferase (decarboxylating), EC 2.3.1.41
   12-methyl-tetra-decanoyl-ACP + proton + Malonyl-[acyl-carrier protein] -> 14-methyl-3-oxo-hexa-decanoyl-ACP + acyl carrier protein + Carbon dioxide  (cytosol)
   Genes: (862962.26.peg.4108 or 862962.26.peg.1468 or 862962.26.peg.3169) and 862962.26.peg.168

70. 14-methyl-3-oxo-hexa-decanoyl-ACPNADP+ oxidoreductase, EC 1.1.1.100
   14-methyl-3-oxo-hexa-decanoyl-ACP + proton + Nicotinamide adenine dinucleotide phosphate - reduced <-> 14-methyl-3-hydroxy-hexa-decanoyl-ACP + Nicotinamide adenine dinucleotide phosphate  (cytosol)
   Genes: 862962.26.peg.4139 or 862962.26.peg.3470 or 862962.26.peg.1467 or 862962.26.peg.1570 or 862962.26.peg.2240

71. 14-methyl-3-hydroxy-hexa-decanoyl-ACP hydro-lyase, EC 4.2.1.59
   14-methyl-3-hydroxy-hexa-decanoyl-ACP -> 14-methyl-trans-hexa-dec-2-enoyl-ACP + Water  (cytosol)
   Genes: 862962.26.peg.906

72. 14-methyl-trans-hexa-dec-2-enoyl-ACPNAD+ oxidoreductase (A-specific), EC 1.3.1.9
   14-methyl-trans-hexa-dec-2-enoyl-ACP + proton + Nicotinamide adenine dinucleotide - reduced -> 14-methyl-hexa-decanoyl-ACP + Nicotinamide adenine dinucleotide  (cytosol)
   Genes: 862962.26.peg.973

73. fatty-acid--CoA ligase (tetradecanoate)
   ATP + Coenzyme A + tetradecanoate (n-C14:0) <-> AMP + Diphosphate + Tetradecanoyl-CoA (n-C14:0CoA)  (cytosol)
   Genes: 862962.26.peg.4543 or 862962.26.peg.1876 or 862962.26.peg.2302 or 862962.26.peg.381 or 862962.26.peg.3849

74. C160 Fatty Acid Activation, EC 6.2.1.3
   ATP + Coenzyme A + Hexadecanoate (n-C16:0) -> AMP + Palmitoyl-CoA (n-C16:0CoA) + Diphosphate  (cytosol)
   Genes: 862962.26.peg.4543 or 862962.26.peg.1876 or 862962.26.peg.2302 or 862962.26.peg.381 or 862962.26.peg.3849

75. Fatty-Acid- Coenzyme A Ligase (Hexadecenoate)
   ATP + Coenzyme A + Hexadecenoate (n-C16:1) <-> AMP + Hexadecenoyl-CoA (n-C16:1CoA) + Diphosphate  (cytosol)
   Genes: 862962.26.peg.4543 or 862962.26.peg.1876 or 862962.26.peg.2302 or 862962.26.peg.381 or 862962.26.peg.3849

76. C180 Fatty Acid Activation, EC 6.2.1.3
   ATP + Coenzyme A + octadecanoate (n-C18:0) -> AMP + Diphosphate + Stearoyl-CoA (n-C18:0CoA)  (cytosol)
   Genes: 862962.26.peg.4543 or 862962.26.peg.1876 or 862962.26.peg.2302 or 862962.26.peg.381 or 862962.26.peg.3849

77. C181 Fatty Acid Activation, EC 6.2.1.3
   ATP + Coenzyme A + octadecenoate (n-C18:1) -> AMP + Octadecenoyl-CoA (n-C18:1CoA) + Diphosphate  (cytosol)
   Genes: 862962.26.peg.4543 or 862962.26.peg.1876 or 862962.26.peg.2302 or 862962.26.peg.381 or 862962.26.peg.3849

78. fatty-acid--CoA ligase (ANTEISO15), EC 6.2.1.3
   ATP + Coenzyme A + Fatty acid (Anteiso-C15:0) <-> fa4coa,Anteiso-C15:0 CoA Anteisopentadecanoyl-CoA + AMP + Diphosphate  (cytosol)
   Genes: 862962.26.peg.4543 or 862962.26.peg.1876 or 862962.26.peg.2302 or 862962.26.peg.381 or 862962.26.peg.3849

79. fatty-acid--CoA ligase (ANTEISO17), EC 6.2.1.3
   ATP + Coenzyme A + Fatty acid (Anteiso-C17:0) <-> fa12coa,Anteiso-C17:0 CoA Anteisoheptadecanoyl-CoA + AMP + Diphosphate  (cytosol)
   Genes: 862962.26.peg.4543 or 862962.26.peg.1876 or 862962.26.peg.2302 or 862962.26.peg.381 or 862962.26.peg.3849

80. fatty-acid--CoA ligase (ISO14), EC 6.2.1.3
   ATP + Coenzyme A + Fatty acid (Iso-C14:0) <-> AMP + fa1coa,Iso-C14:0 CoA Isotetradecanoyl-CoA + Diphosphate  (cytosol)
   Genes: 862962.26.peg.4543 or 862962.26.peg.1876 or 862962.26.peg.2302 or 862962.26.peg.381 or 862962.26.peg.3849

81. fatty-acid--CoA ligase (ISO15), EC 6.2.1.3
   ATP + Coenzyme A + Fatty acid (Iso-C15:0) <-> AMP + fa3coa,Iso-C15:0 CoA Isopentadecanoyl-CoA + Diphosphate  (cytosol)
   Genes: 862962.26.peg.4543 or 862962.26.peg.1876 or 862962.26.peg.2302 or 862962.26.peg.381 or 862962.26.peg.3849

82. fatty-acid--CoA ligase (ISO16), EC 6.2.1.3
   ATP + Coenzyme A + Fatty acid (iso-C16:0) <-> AMP + fa6coa,Iso-C16:0 CoA Isohexadecanoyl-CoA + Diphosphate  (cytosol)
   Genes: 862962.26.peg.4543 or 862962.26.peg.1876 or 862962.26.peg.2302 or 862962.26.peg.381 or 862962.26.peg.3849

83. fatty-acid--CoA ligase (ISO17), EC 6.2.1.3
   ATP + Coenzyme A + Fatty acid (Iso-C17:0) <-> AMP + fa11coa, Iso-C17:0 CoA Isoheptadecanoyl-CoA + Diphosphate  (cytosol)
   Genes: 862962.26.peg.4543 or 862962.26.peg.1876 or 862962.26.peg.2302 or 862962.26.peg.381 or 862962.26.peg.3849

84. beta-ketoacyl-ACP synthase, EC 2.3.1.41
   Acetyl-ACP + proton + Malonyl-[acyl-carrier protein] -> acyl carrier protein + Acetoacetyl-ACP + Carbon dioxide  (cytosol)
   Genes: (862962.26.peg.4108 or 862962.26.peg.1468 or 862962.26.peg.3169) and 862962.26.peg.168

85. 3-oxoacyl-[acyl-carrier-protein] reductase (n-C4:0), EC 1.1.1.100
   Acetoacetyl-ACP + proton + Nicotinamide adenine dinucleotide phosphate - reduced <-> (3R)-3-Hydroxyacyl-[acyl-carrier protein] + Nicotinamide adenine dinucleotide phosphate  (cytosol)
   Genes: 862962.26.peg.4139 or 862962.26.peg.3470 or 862962.26.peg.1467 or 862962.26.peg.1570 or 862962.26.peg.2240

86. 3-hydroxyacyl-[acyl-carrier-protein] dehydratase (n-C4:0), EC 4.2.1.59
   (3R)-3-Hydroxyacyl-[acyl-carrier protein] -> But-2-enoyl-[acyl-carrier protein] + Water  (cytosol)
   Genes: 862962.26.peg.906

87. enoyl-[acyl-carrier-protein] reductase (NADH) (n-C4:0), EC 1.3.1.9
   But-2-enoyl-[acyl-carrier protein] + proton + Nicotinamide adenine dinucleotide - reduced -> Butyryl-ACP (n-C4:0ACP) + Nicotinamide adenine dinucleotide  (cytosol)
   Genes: 862962.26.peg.973

88. 3-oxoacyl-[acyl-carrier-protein] synthase (n-C6:0), EC 2.3.1.41
   Butyryl-ACP (n-C4:0ACP) + proton + Malonyl-[acyl-carrier protein] -> 3-Oxohexanoyl-[acyl-carrier protein] + acyl carrier protein + Carbon dioxide  (cytosol)
   Genes: (862962.26.peg.4108 or 862962.26.peg.1468 or 862962.26.peg.3169) and 862962.26.peg.168

89. 3-oxoacyl-[acyl-carrier-protein] reductase (n-C6:0), EC 1.1.1.100
   3-Oxohexanoyl-[acyl-carrier protein] + proton + Nicotinamide adenine dinucleotide phosphate - reduced <-> (R)-3-Hydroxyhexanoyl-[acyl-carrier protein] + Nicotinamide adenine dinucleotide phosphate  (cytosol)
   Genes: 862962.26.peg.4139 or 862962.26.peg.3470 or 862962.26.peg.1467 or 862962.26.peg.1570 or 862962.26.peg.2240

90. 3-hydroxyacyl-[acyl-carrier-protein] dehydratase (n-C6:0), EC 4.2.1.59
   (R)-3-Hydroxyhexanoyl-[acyl-carrier protein] -> Water + trans-Hex-2-enoyl-[acyl-carrier protein]  (cytosol)
   Genes: 862962.26.peg.906

91. enoyl-[acyl-carrier-protein] reductase (NADH) (n-C6:0), EC 1.3.1.9
   proton + Nicotinamide adenine dinucleotide - reduced + trans-Hex-2-enoyl-[acyl-carrier protein] -> Hexanoyl-ACP (n-C6:0ACP) + Nicotinamide adenine dinucleotide  (cytosol)
   Genes: 862962.26.peg.973

92. 3-oxoacyl-[acyl-carrier-protein] synthase (n-C8:0), EC 2.3.1.41
   proton + Hexanoyl-ACP (n-C6:0ACP) + Malonyl-[acyl-carrier protein] -> 3-Oxooctanoyl-[acyl-carrier protein] + acyl carrier protein + Carbon dioxide  (cytosol)
   Genes: (862962.26.peg.4108 or 862962.26.peg.1468 or 862962.26.peg.3169) and 862962.26.peg.168

93. 3-oxoacyl-[acyl-carrier-protein] reductase (n-C8:0), EC 1.1.1.100
   3-Oxooctanoyl-[acyl-carrier protein] + proton + Nicotinamide adenine dinucleotide phosphate - reduced <-> (R)-3-Hydroxyoctanoyl-[acyl-carrier protein] + Nicotinamide adenine dinucleotide phosphate  (cytosol)
   Genes: 862962.26.peg.4139 or 862962.26.peg.3470 or 862962.26.peg.1467 or 862962.26.peg.1570 or 862962.26.peg.2240

94. 3-hydroxyacyl-[acyl-carrier-protein] dehydratase (n-C8:0), EC 4.2.1.59
   (R)-3-Hydroxyoctanoyl-[acyl-carrier protein] -> Water + trans-Oct-2-enoyl-[acyl-carrier protein]  (cytosol)
   Genes: 862962.26.peg.906

95. enoyl-[acyl-carrier-protein] reductase (NADH) (n-C8:0), EC 1.3.1.9
   proton + Nicotinamide adenine dinucleotide - reduced + trans-Oct-2-enoyl-[acyl-carrier protein] -> Nicotinamide adenine dinucleotide + Octanoyl-ACP (n-C8:0ACP)  (cytosol)
   Genes: 862962.26.peg.973

96. 3-oxoacyl-[acyl-carrier-protein] synthase (n-C10:0), EC 2.3.1.41
   proton + Malonyl-[acyl-carrier protein] + Octanoyl-ACP (n-C8:0ACP) -> 3-Oxodecanoyl-[acyl-carrier protein] + acyl carrier protein + Carbon dioxide  (cytosol)
   Genes: (862962.26.peg.4108 or 862962.26.peg.1468 or 862962.26.peg.3169) and 862962.26.peg.168

97. 3-oxoacyl-[acyl-carrier-protein] reductase (n-C10:0), EC 1.1.1.100
   3-Oxodecanoyl-[acyl-carrier protein] + proton + Nicotinamide adenine dinucleotide phosphate - reduced <-> (R)-3-Hydroxydecanoyl-[acyl-carrier protein] + Nicotinamide adenine dinucleotide phosphate  (cytosol)
   Genes: 862962.26.peg.4139 or 862962.26.peg.3470 or 862962.26.peg.1467 or 862962.26.peg.1570 or 862962.26.peg.2240

98. 3-hydroxyacyl-[acyl-carrier-protein] dehydratase (n-C10:0), EC 4.2.1.59
   (R)-3-Hydroxydecanoyl-[acyl-carrier protein] -> Water + trans-Dec-2-enoyl-[acyl-carrier protein]  (cytosol)
   Genes: 862962.26.peg.906

99. enoyl-[acyl-carrier-protein] reductase (NADH) (n-C10:0), EC 1.3.1.9
   proton + Nicotinamide adenine dinucleotide - reduced + trans-Dec-2-enoyl-[acyl-carrier protein] -> Decanoyl-ACP (n-C10:0ACP) + Nicotinamide adenine dinucleotide  (cytosol)
   Genes: 862962.26.peg.973

100. 3-oxoacyl-[acyl-carrier-protein] synthase (n-C12:0), EC 2.3.1.41
   Decanoyl-ACP (n-C10:0ACP) + proton + Malonyl-[acyl-carrier protein] -> 3-Oxododecanoyl-[acyl-carrier protein] + acyl carrier protein + Carbon dioxide  (cytosol)
   Genes: (862962.26.peg.4108 or 862962.26.peg.1468 or 862962.26.peg.3169) and 862962.26.peg.168

101. 3-oxoacyl-[acyl-carrier-protein] reductase (n-C12:0), EC 1.1.1.100
   3-Oxododecanoyl-[acyl-carrier protein] + proton + Nicotinamide adenine dinucleotide phosphate - reduced <-> (R)-3-Hydroxydodecanoyl-[acyl-carrier protein] + Nicotinamide adenine dinucleotide phosphate  (cytosol)
   Genes: 862962.26.peg.4139 or 862962.26.peg.3470 or 862962.26.peg.1467 or 862962.26.peg.1570 or 862962.26.peg.2240

102. 3-hydroxyacyl-[acyl-carrier-protein] dehydratase (n-C12:0), EC 4.2.1.59
   (R)-3-Hydroxydodecanoyl-[acyl-carrier protein] -> Water + trans-Dodec-2-enoyl-[acyl-carrier protein]  (cytosol)
   Genes: 862962.26.peg.906

103. enoyl-[acyl-carrier-protein] reductase (NADH) (n-C12:0), EC 1.3.1.9
   proton + Nicotinamide adenine dinucleotide - reduced + trans-Dodec-2-enoyl-[acyl-carrier protein] -> Dodecanoyl-ACP (n-C12:0ACP) + Nicotinamide adenine dinucleotide  (cytosol)
   Genes: 862962.26.peg.973

104. 3-oxoacyl-[acyl-carrier-protein] synthase (n-C14:0), EC 2.3.1.41
   Dodecanoyl-ACP (n-C12:0ACP) + proton + Malonyl-[acyl-carrier protein] -> 3-Oxotetradecanoyl-[acyl-carrier protein] + acyl carrier protein + Carbon dioxide  (cytosol)
   Genes: (862962.26.peg.4108 or 862962.26.peg.1468 or 862962.26.peg.3169) and 862962.26.peg.168

105. 3-oxoacyl-[acyl-carrier-protein] reductase (n-C14:0), EC 1.1.1.100
   3-Oxotetradecanoyl-[acyl-carrier protein] + proton + Nicotinamide adenine dinucleotide phosphate - reduced <-> (R)-3-Hydroxytetradecanoyl-[acyl-carrier protein] + Nicotinamide adenine dinucleotide phosphate  (cytosol)
   Genes: 862962.26.peg.4139 or 862962.26.peg.3470 or 862962.26.peg.1467 or 862962.26.peg.1570 or 862962.26.peg.2240

106. 3-hydroxyacyl-[acyl-carrier-protein] dehydratase (n-C14:0), EC 4.2.1.59
   (R)-3-Hydroxytetradecanoyl-[acyl-carrier protein] -> Water + trans-Tetradec-2-enoyl-[acyl-carrier protein]  (cytosol)
   Genes: 862962.26.peg.906

107. enoyl-[acyl-carrier-protein] reductase (NADH) (n-C14:0), EC 1.3.1.9
   proton + Nicotinamide adenine dinucleotide - reduced + trans-Tetradec-2-enoyl-[acyl-carrier protein] -> Myristoyl-ACP (n-C14:0ACP) + Nicotinamide adenine dinucleotide  (cytosol)
   Genes: 862962.26.peg.973

108. 3-oxoacyl-[acyl-carrier-protein] synthase (n-C16:0), EC 2.3.1.41
   proton + Malonyl-[acyl-carrier protein] + Myristoyl-ACP (n-C14:0ACP) -> 3-Oxohexadecanoyl-[acyl-carrier protein] + acyl carrier protein + Carbon dioxide  (cytosol)
   Genes: (862962.26.peg.4108 or 862962.26.peg.1468 or 862962.26.peg.3169) and 862962.26.peg.168

109. 3-oxoacyl-[acyl-carrier-protein] reductase (n-C16:0), EC 1.1.1.100
   3-Oxohexadecanoyl-[acyl-carrier protein] + proton + Nicotinamide adenine dinucleotide phosphate - reduced <-> R-3-hydroxypalmitoyl-[acyl-carrier protein] + Nicotinamide adenine dinucleotide phosphate  (cytosol)
   Genes: 862962.26.peg.4139 or 862962.26.peg.3470 or 862962.26.peg.1467 or 862962.26.peg.1570 or 862962.26.peg.2240

110. 3-hydroxyacyl-[acyl-carrier-protein] dehydratase (n-C16:0), EC 4.2.1.59
   R-3-hydroxypalmitoyl-[acyl-carrier protein] -> Water + trans-Hexadec-2-enoyl-[acyl-carrier protein]  (cytosol)
   Genes: 862962.26.peg.906

111. enoyl-[acyl-carrier-protein] reductase (NADH) (n-C16:0), EC 1.3.1.9
   proton + Nicotinamide adenine dinucleotide - reduced + trans-Hexadec-2-enoyl-[acyl-carrier protein] -> Nicotinamide adenine dinucleotide + Palmitoyl-ACP (n-C16:0ACP)  (cytosol)
   Genes: 862962.26.peg.973

112. 3-oxoacyl-[acyl-carrier-protein] synthase (n-C18:0), EC 2.3.1.41
   proton + Malonyl-[acyl-carrier protein] + Palmitoyl-ACP (n-C16:0ACP) -> 3-Oxooctadecanoyl-[acyl-carrier protein] + acyl carrier protein + Carbon dioxide  (cytosol)
   Genes: (862962.26.peg.4108 or 862962.26.peg.1468 or 862962.26.peg.3169) and 862962.26.peg.168

113. 3-oxoacyl-[acyl-carrier-protein] reductase (n-C18:0), EC 1.1.1.100
   3-Oxooctadecanoyl-[acyl-carrier protein] + proton + Nicotinamide adenine dinucleotide phosphate - reduced <-> (R)-3-Hydroxyoctadecanoyl-[acyl-carrier protein] + Nicotinamide adenine dinucleotide phosphate  (cytosol)
   Genes: 862962.26.peg.4139 or 862962.26.peg.3470 or 862962.26.peg.1467 or 862962.26.peg.1570 or 862962.26.peg.2240

114. 3-hydroxyacyl-[acyl-carrier-protein] dehydratase (n-C18:0), EC 4.2.1.59
   (R)-3-Hydroxyoctadecanoyl-[acyl-carrier protein] -> Water + trans-octadec-2-enoyl-[acyl-carrier protein]  (cytosol)
   Genes: 862962.26.peg.906

115. enoyl-[acyl-carrier-protein] reductase (NADH) (n-C18:0), EC 1.3.1.9
   proton + Nicotinamide adenine dinucleotide - reduced + trans-octadec-2-enoyl-[acyl-carrier protein] -> Nicotinamide adenine dinucleotide + Octadecanoyl-ACP (n-C18:0ACP)  (cytosol)
   Genes: 862962.26.peg.973

Subsystem: Fatty acid synthesis